Metabolic pathways - Legionella sainthelensi (part 3 of 6)
KEGG pathway lsh01100
Organism: Legionella sainthelensi (Prokaryotes > Bacteria > other Gammaproteobacteria > Legionella)
Derived from the reference map by orthology, which does not show that the pathway is active here.

C10-C20 isoprenoid biosynthesis, bacteria (module M00364, complete in this genome):
(1) Dimethylallyl diphosphate + Isopentenyl diphosphate <=> Geranyl diphosphate. Dimethylallyl diphosphate + Isopentenyl diphosphate <=> Diphosphate + Geranyl diphosphate (R01658, EC 2.5.1.1). Catalysed by farnesyl diphosphate synthase: CAB17_07040.
(2) Geranyl diphosphate + Isopentenyl diphosphate <=> trans,trans-Farnesyl diphosphate. Geranyl diphosphate + Isopentenyl diphosphate <=> Diphosphate + trans,trans-Farnesyl diphosphate (R02003, EC 2.5.1.10). Catalysed by farnesyl diphosphate synthase: CAB17_07040.
(3) trans,trans-Farnesyl diphosphate + Isopentenyl diphosphate <=> Geranylgeranyl diphosphate. Reaction R02061. No gene is listed for this step.

Glutathione biosynthesis, glutamate => glutathione (module M00118, complete in this genome):
(1) L-Glutamate <=> gamma-L-Glutamyl-L-cysteine. ATP + L-Glutamate + L-Cysteine <=> ADP + Orthophosphate + gamma-L-Glutamyl-L-cysteine (R00894, EC 6.3.2.2). Catalysed by glutamate---cysteine ligase: gshA (CAB17_09495); glutamate---cysteine ligase / carboxylate-amine ligase: CAB17_02575, CAB17_02605, CAB17_05765, CAB17_16205.
(2) gamma-L-Glutamyl-L-cysteine <=> Glutathione. ATP + gamma-L-Glutamyl-L-cysteine + Glycine <=> ADP + Orthophosphate + Glutathione (R00497, EC 6.3.2.3). Catalysed by glutathione synthase: CAB17_09500.

Phosphate acetyltransferase-acetate kinase pathway, acetyl-CoA => acetate (module M00579, complete in this genome):
(1) Acetyl-CoA <=> Acetyl phosphate. Acetyl-CoA + Orthophosphate <=> CoA + Acetyl phosphate (R00230, EC 2.3.1.8). Catalysed by phosphate acetyltransferase: CAB17_17110.
(2) Acetyl phosphate <=> Acetate. ATP + Acetate <=> ADP + Acetyl phosphate (R00315, EC 2.7.2.1). Catalysed by acetate kinase: CAB17_17105.

Proline degradation, proline => glutamate (module M00970, complete in this genome):
(1) L-Proline <=> (S)-1-Pyrroline-5-carboxylate. L-Proline + Quinone <=> (S)-1-Pyrroline-5-carboxylate + Hydroquinone (R01253, EC 1.5.5.2). Catalysed by RHH-type transcriptional regulator, proline utilization regulon repressor / proline dehydrogenase / delta 1-pyrroline-5-carboxylate dehydrogenase: putA (CAB17_13620).
(2) (S)-1-Pyrroline-5-carboxylate <=> L-Glutamate 5-semialdehyde. L-Glutamate 5-semialdehyde <=> (S)-1-Pyrroline-5-carboxylate + H2O (R03314). Non-enzymatic.
(3) L-Glutamate 5-semialdehyde <=> L-Glutamate. L-Glutamate 5-semialdehyde + NADP+ + H2O <=> L-Glutamate + NADPH + H+ (R13148, EC 1.2.1.88). Catalysed by RHH-type transcriptional regulator, proline utilization regulon repressor / proline dehydrogenase / delta 1-pyrroline-5-carboxylate dehydrogenase: putA.

Tetrahydrofolate biosynthesis, GTP => THF (module M00126, partly present):
(1) GTP <=> Formamidopyrimidine nucleoside triphosphate. Reaction R00428 (folE), as in step 1 of module M00988.
(2) Formamidopyrimidine nucleoside triphosphate <=> 2,5-Diaminopyrimidine nucleoside triphosphate. Reaction R05046 (folE), as in step 2 of module M00988.
(3) 2,5-Diaminopyrimidine nucleoside triphosphate <=> 2,5-Diamino-6-(5'-triphosphoryl-3',4'-trihydroxy-2'-oxopentyl)-amino-4-oxopyrimidine. Reaction R05048 (folE), as in step 3 of module M00988.
(4) 2,5-Diamino-6-(5'-triphosphoryl-3',4'-trihydroxy-2'-oxopentyl)-amino-4-oxopyrimidine <=> 7,8-Dihydroneopterin 3'-triphosphate. Reaction R04639 (folE), as in step 4 of module M00988.
(5) 7,8-Dihydroneopterin 3'-triphosphate <=> Dihydroneopterin phosphate. Reaction R04638. No gene is listed for this step.
(6) Dihydroneopterin phosphate <=> 7,8-Dihydroneopterin. Reaction R04621. No gene is listed for this step.
(7) 7,8-Dihydroneopterin <=> 6-(Hydroxymethyl)-7,8-dihydropterin. 7,8-Dihydroneopterin <=> Glycolaldehyde + 6-(Hydroxymethyl)-7,8-dihydropterin (R03504, EC 4.1.2.25). Catalysed by 7,8-dihydroneopterin aldolase/epimerase/oxygenase: folB (CAB17_17860).
(8) 6-(Hydroxymethyl)-7,8-dihydropterin <=> 6-Hydroxymethyl-7,8-dihydropterin diphosphate. ATP + 6-(Hydroxymethyl)-7,8-dihydropterin <=> AMP + 6-Hydroxymethyl-7,8-dihydropterin diphosphate (R03503, EC 2.7.6.3). Catalysed by 2-amino-4-hydroxy-6-hydroxymethyldihydropteridine diphosphokinase: folK (CAB17_14390).
(9) From the product of step 7: 6-(Hydroxymethyl)-7,8-dihydropterin <=> Dihydropteroate. 6-(Hydroxymethyl)-7,8-dihydropterin + 4-Aminobenzoate <=> Dihydropteroate + H2O (R03066, EC 2.5.1.15). Catalysed by dihydropteroate synthase: folP (CAB17_05430).
(10) From the product of step 8: 6-Hydroxymethyl-7,8-dihydropterin diphosphate <=> Dihydropteroate. 6-Hydroxymethyl-7,8-dihydropterin diphosphate + 4-Aminobenzoate <=> Diphosphate + Dihydropteroate (R03067, EC 2.5.1.15). Catalysed by dihydropteroate synthase: folP.
(11) Dihydropteroate <=> Dihydrofolate. ATP + Dihydropteroate + L-Glutamate <=> ADP + Orthophosphate + Dihydrofolate (R02237, EC 6.3.2.12, 6.3.2.17). Catalysed by dihydrofolate synthase / folylpolyglutamate synthase: CAB17_16990.
(12) Dihydrofolate <=> Tetrahydrofolate. Tetrahydrofolate + NAD+ <=> Dihydrofolate + NADH + H+ (R00936, EC 1.5.1.3). Catalysed by dihydrofolate reductase: CAB17_06500. Alternatively: Tetrahydrofolate + NADP+ <=> Dihydrofolate + NADPH + H+ (R00939, EC 1.5.1.3). Catalysed by dihydrofolate reductase: CAB17_06500.

De novo purine biosynthesis, PRPP + glutamine => IMP (module M00048, partly present):
(1) 5-Phospho-alpha-D-ribose 1-diphosphate + L-Glutamine <=> 5-Phosphoribosylamine. 5-Phosphoribosylamine + Diphosphate + L-Glutamate <=> L-Glutamine + 5-Phospho-alpha-D-ribose 1-diphosphate + H2O (R01072, EC 2.4.2.14). Catalysed by amidophosphoribosyltransferase: CAB17_03190.
(2) 5-Phosphoribosylamine <=> 5'-Phosphoribosylglycinamide. ATP + 5-Phosphoribosylamine + Glycine <=> ADP + Orthophosphate + 5'-Phosphoribosylglycinamide (R04144, EC 6.3.4.13). Catalysed by phosphoribosylamine---glycine ligase: purD (CAB17_03195).
(3) 5'-Phosphoribosylglycinamide <=> 5'-Phosphoribosyl-N-formylglycinamide. 10-Formyltetrahydrofolate + 5'-Phosphoribosylglycinamide <=> Tetrahydrofolate + 5'-Phosphoribosyl-N-formylglycinamide (R04325, EC 2.1.2.2). Catalysed by phosphoribosylglycinamide formyltransferase 1: purN (CAB17_03200).
(4) 5'-Phosphoribosyl-N-formylglycinamide <=> 2-(Formamido)-N1-(5'-phosphoribosyl)acetamidine. ATP + 5'-Phosphoribosyl-N-formylglycinamide + L-Glutamine + H2O <=> ADP + Orthophosphate + 2-(Formamido)-N1-(5'-phosphoribosyl)acetamidine + L-Glutamate (R04463, EC 6.3.5.3). Catalysed by phosphoribosylformylglycinamidine synthase subunit PurQ / glutaminase: purQ (CAB17_03180); phosphoribosylformylglycinamidine synthase subunit PurL: purL (CAB17_03170).
(5) 2-(Formamido)-N1-(5'-phosphoribosyl)acetamidine <=> Aminoimidazole ribotide. ATP + 2-(Formamido)-N1-(5'-phosphoribosyl)acetamidine <=> ADP + Orthophosphate + Aminoimidazole ribotide (R04208, EC 6.3.3.1). Catalysed by phosphoribosylformylglycinamidine cyclo-ligase: CAB17_03175.
(6) Aminoimidazole ribotide <=> 5-Carboxyamino-1-(5-phospho-D-ribosyl)imidazole. Reaction R07404. No gene is listed for this step.
(7) 5-Carboxyamino-1-(5-phospho-D-ribosyl)imidazole <=> 1-(5-Phospho-D-ribosyl)-5-amino-4-imidazolecarboxylate (R07405, EC 5.4.99.18). Catalysed by 5-(carboxyamino)imidazole ribonucleotide mutase: purE (CAB17_03205).
(8) 1-(5-Phospho-D-ribosyl)-5-amino-4-imidazolecarboxylate <=> 1-(5'-Phosphoribosyl)-5-amino-4-(N-succinocarboxamide)-imidazole. ATP + 1-(5-Phospho-D-ribosyl)-5-amino-4-imidazolecarboxylate + L-Aspartate <=> ADP + Orthophosphate + 1-(5'-Phosphoribosyl)-5-amino-4-(N-succinocarboxamide)-imidazole (R04591, EC 6.3.2.6). Catalysed by phosphoribosylaminoimidazole-succinocarboxamide synthase: CAB17_03185.
(9) 1-(5'-Phosphoribosyl)-5-amino-4-(N-succinocarboxamide)-imidazole <=> 1-(5'-Phosphoribosyl)-5-amino-4-imidazolecarboxamide. 1-(5'-Phosphoribosyl)-5-amino-4-(N-succinocarboxamide)-imidazole <=> Fumarate + 1-(5'-Phosphoribosyl)-5-amino-4-imidazolecarboxamide (R04559, EC 4.3.2.2). Catalysed by adenylosuccinate lyase: CAB17_15655.
(10) 1-(5'-Phosphoribosyl)-5-amino-4-imidazolecarboxamide <=> 1-(5'-Phosphoribosyl)-5-formamido-4-imidazolecarboxamide. 10-Formyltetrahydrofolate + 1-(5'-Phosphoribosyl)-5-amino-4-imidazolecarboxamide <=> Tetrahydrofolate + 1-(5'-Phosphoribosyl)-5-formamido-4-imidazolecarboxamide (R04560, EC 2.1.2.3). Catalysed by phosphoribosylaminoimidazolecarboxamide formyltransferase / IMP cyclohydrolase: purH (CAB17_00435).
(11) 1-(5'-Phosphoribosyl)-5-formamido-4-imidazolecarboxamide <=> IMP. IMP + H2O <=> 1-(5'-Phosphoribosyl)-5-formamido-4-imidazolecarboxamide (R01127, EC 3.5.4.10). Catalysed by phosphoribosylaminoimidazolecarboxamide formyltransferase / IMP cyclohydrolase: purH.

KDO2-lipid A biosynthesis, Raetz pathway, LpxL-LpxM type (module M00060, partly present):
(1) UDP-N-acetyl-alpha-D-glucosamine <=> UDP-3-O-(3-hydroxytetradecanoyl)-N-acetylglucosamine. (3R)-3-Hydroxytetradecanoyl-[acyl-carrier protein] + UDP-N-acetyl-alpha-D-glucosamine <=> Acyl-carrier protein + UDP-3-O-(3-hydroxytetradecanoyl)-N-acetylglucosamine (R04567, EC 2.3.1.129). Catalysed by UDP-N-acetylglucosamine acyltransferase: CAB17_00230.
(2) UDP-3-O-(3-hydroxytetradecanoyl)-N-acetylglucosamine <=> UDP-3-O-(3-hydroxytetradecanoyl)-D-glucosamine. UDP-3-O-(3-hydroxytetradecanoyl)-N-acetylglucosamine + H2O <=> UDP-3-O-(3-hydroxytetradecanoyl)-D-glucosamine + Acetate (R04587, EC 3.5.1.108). Catalysed by UDP-3-O-[3-hydroxymyristoyl] N-acetylglucosamine deacetylase: CAB17_00550.
(3) UDP-3-O-(3-hydroxytetradecanoyl)-D-glucosamine <=> UDP-2,3-bis(3-hydroxytetradecanoyl)glucosamine. UDP-3-O-(3-hydroxytetradecanoyl)-D-glucosamine + (3R)-3-Hydroxytetradecanoyl-[acyl-carrier protein] <=> UDP-2,3-bis(3-hydroxytetradecanoyl)glucosamine + Acyl-carrier protein (R04550, EC 2.3.1.191). Catalysed by UDP-3-O-[3-hydroxymyristoyl] glucosamine N-acyltransferase: lpxD (CAB17_00240), lpxD (CAB17_03365).
(4) UDP-2,3-bis(3-hydroxytetradecanoyl)glucosamine <=> Lipid X. UDP-2,3-bis(3-hydroxytetradecanoyl)glucosamine + H2O <=> UMP + Lipid X (R04549, EC 3.6.1.54). Catalysed by UDP-2,3-diacylglucosamine hydrolase: CAB17_14525.
(5) UDP-2,3-bis(3-hydroxytetradecanoyl)glucosamine + Lipid X <=> Lipid A disaccharide. UDP-2,3-bis(3-hydroxytetradecanoyl)glucosamine + Lipid X <=> UDP + Lipid A disaccharide (R04606, EC 2.4.1.182). Catalysed by lipid-A-disaccharide synthase: CAB17_14875.
(6) Lipid A disaccharide <=> 2,3,2'3'-Tetrakis(3-hydroxytetradecanoyl)-D-glucosaminyl-1,6-beta-D-glucosamine 1,4'-bisphosphate. ATP + Lipid A disaccharide <=> ADP + 2,3,2'3'-Tetrakis(3-hydroxytetradecanoyl)-D-glucosaminyl-1,6-beta-D-glucosamine 1,4'-bisphosphate (R04657, EC 2.7.1.130). Catalysed by tetraacyldisaccharide 4'-kinase: CAB17_09630.
(7) 2,3,2'3'-Tetrakis(3-hydroxytetradecanoyl)-D-glucosaminyl-1,6-beta-D-glucosamine 1,4'-bisphosphate <=> 3-Deoxy-D-manno-octulosonyl-lipid IV(A). 2,3,2'3'-Tetrakis(3-hydroxytetradecanoyl)-D-glucosaminyl-1,6-beta-D-glucosamine 1,4'-bisphosphate + CMP-3-deoxy-D-manno-octulosonate <=> 3-Deoxy-D-manno-octulosonyl-lipid IV(A) + CMP (R04658, EC 2.4.99.12). Catalysed by 3-deoxy-D-manno-octulosonic-acid transferase: CAB17_06990.
(8) 3-Deoxy-D-manno-octulosonyl-lipid IV(A) <=> KDO2-lipid IVA. 3-Deoxy-D-manno-octulosonyl-lipid IV(A) + CMP-3-deoxy-D-manno-octulosonate <=> KDO2-lipid IVA + CMP (R05074, EC 2.4.99.13). Catalysed by 3-deoxy-D-manno-octulosonic-acid transferase: CAB17_06990.
(9) KDO2-lipid IVA <=> Lauroyl-KDO2-lipid IV(A). Dodecanoyl-[acyl-carrier protein] + KDO2-lipid IVA <=> Lauroyl-KDO2-lipid IV(A) + Acyl-carrier protein (R05146, EC 2.3.1.241). Catalysed by Kdo2-lipid IVA lauroyltransferase/acyltransferase: CAB17_06805.
(10) Lauroyl-KDO2-lipid IV(A) <=> KDO2-lipid A. Reaction R05075. No gene is listed for this step.

Pentose phosphate pathway (Pentose phosphate cycle) (module M00004, partly present):
(1) beta-D-Glucose 6-phosphate <=> D-Glucono-1,5-lactone 6-phosphate. Reaction R02736 (zwf), as in step 1 of module M00008. Alternatively: beta-D-Glucose 6-phosphate + NAD+ <=> D-Glucono-1,5-lactone 6-phosphate + NADH + H+ (R10907, EC 1.1.1.363). Catalysed by glucose-6-phosphate 1-dehydrogenase: zwf.
(2) D-Glucono-1,5-lactone 6-phosphate <=> 6-Phospho-D-gluconate. Reaction R02035 (pgl), as in step 2 of module M00008.
(3) 6-Phospho-D-gluconate <=> D-Ribulose 5-phosphate. Reaction R01528 or R10221. No gene is listed for this step.
(4) D-Ribulose 5-phosphate <=> D-Xylulose 5-phosphate (R01529, EC 5.1.3.1). Catalysed by ribulose-phosphate 3-epimerase: rpe (CAB17_07285).
(5) From the product of step 3: D-Ribulose 5-phosphate <=> D-Ribose 5-phosphate. D-Ribose 5-phosphate <=> D-Ribulose 5-phosphate (R01056, EC 5.3.1.6). Catalysed by ribose 5-phosphate isomerase A: rpiA (CAB17_03415); ribose 5-phosphate isomerase B: CAB17_14315.
(6) D-Ribose 5-phosphate + D-Xylulose 5-phosphate <=> Sedoheptulose 7-phosphate + D-Glyceraldehyde 3-phosphate. Sedoheptulose 7-phosphate + D-Glyceraldehyde 3-phosphate <=> D-Ribose 5-phosphate + D-Xylulose 5-phosphate (R01641, EC 2.2.1.1). Catalysed by transketolase: tkt (CAB17_03095).
(7) Sedoheptulose 7-phosphate + D-Glyceraldehyde 3-phosphate <=> D-Erythrose 4-phosphate + D-Fructose 6-phosphate. Reaction R08575. No gene is listed for this step.
(8) D-Erythrose 4-phosphate + D-Xylulose 5-phosphate <=> D-Fructose 6-phosphate + D-Glyceraldehyde 3-phosphate. D-Fructose 6-phosphate + D-Glyceraldehyde 3-phosphate <=> D-Erythrose 4-phosphate + D-Xylulose 5-phosphate (R01067, EC 2.2.1.1). Catalysed by transketolase: tkt.
(9) D-Fructose 6-phosphate <=> alpha-D-Glucose 6-phosphate. Reaction R13199 (CAB17_08755), as in step 2 of module M00001.
(10) alpha-D-Glucose 6-phosphate <=> beta-D-Glucose 6-phosphate (R02739, EC 5.3.1.9). Catalysed by glucose-6-phosphate isomerase: CAB17_08755.

Reductive citrate cycle (Arnon-Buchanan cycle) (module M00173, partly present):
(1) Acetyl-CoA <=> Pyruvate. Reaction R01196 or R10866. No gene is listed for this step.
(2) Pyruvate <=> Phosphoenolpyruvate. ATP + Pyruvate + H2O <=> AMP + Phosphoenolpyruvate + Orthophosphate (R00199, EC 2.7.9.2). Catalysed by pyruvate, water dikinase: CAB17_15650.
(3) Phosphoenolpyruvate <=> Oxaloacetate. Orthophosphate + Oxaloacetate <=> H2O + Phosphoenolpyruvate + CO2 (R00345, EC 4.1.1.31). Catalysed by phosphoenolpyruvate carboxylase: CAB17_01295.
(4) Oxaloacetate <=> (S)-Malate. Reaction R00342 (CAB17_01030), as in step 10 of module M00009.
(5) (S)-Malate <=> Fumarate. Reaction R01082 (fumC), as in step 9 of module M00009.
(6) Fumarate <=> Succinate. Reaction R02164 (CAB17_06085, CAB17_06090, CAB17_07595, sdhC, sdhD), as in step 8 of module M00009.
(7) Succinate <=> Succinyl-CoA. Reaction R00405 (sucD, CAB17_06105), as in step 7 of module M00009.
(8) Succinyl-CoA <=> 2-Oxoglutarate. Reaction R01197. No gene is listed for this step.
(9) 2-Oxoglutarate <=> Isocitrate. Reaction R00267 (CAB17_15595), as in step 3 of module M00009.
(10) Isocitrate <=> cis-Aconitate. Reaction R01900 (CAB17_06415, acnA), as in step 2 of module M00009.
(11) cis-Aconitate <=> Citrate. Reaction R01325 (CAB17_06415, acnA), as in step 2 of module M00009.
(12) Citrate <=> (3S)-Citryl-CoA. Reaction R01322. No gene is listed for this step.
(13) (3S)-Citryl-CoA <=> Oxaloacetate + Acetyl-CoA. Reaction R00354. No gene is listed for this step.

Riboflavin biosynthesis, plants and bacteria, GTP => riboflavin/FMN/FAD (module M00125, partly present):
(1) GTP <=> 2,5-Diamino-6-(5-phospho-D-ribosylamino)pyrimidin-4(3H)-one. GTP + 4 H2O <=> Formate + 2,5-Diamino-6-(5-phospho-D-ribosylamino)pyrimidin-4(3H)-one + 2 Orthophosphate (R00425, EC 3.5.4.25). Catalysed by 3,4-dihydroxy 2-butanone 4-phosphate synthase / GTP cyclohydrolase II: CAB17_09435.
(2) 2,5-Diamino-6-(5-phospho-D-ribosylamino)pyrimidin-4(3H)-one <=> 5-Amino-6-(5'-phosphoribosylamino)uracil. 2,5-Diamino-6-(5-phospho-D-ribosylamino)pyrimidin-4(3H)-one + H2O <=> 5-Amino-6-(5'-phosphoribosylamino)uracil + Ammonia (R03459, EC 3.5.4.26). Catalysed by diaminohydroxyphosphoribosylaminopyrimidine deaminase / 5-amino-6-(5-phosphoribosylamino)uracil reductase: ribD (CAB17_09430).
(3) 5-Amino-6-(5'-phosphoribosylamino)uracil <=> 5-Amino-6-(5'-phospho-D-ribitylamino)uracil. 5-Amino-6-(5'-phospho-D-ribitylamino)uracil + NADP+ <=> 5-Amino-6-(5'-phosphoribosylamino)uracil + NADPH + H+ (R03458, EC 1.1.1.193). Catalysed by diaminohydroxyphosphoribosylaminopyrimidine deaminase / 5-amino-6-(5-phosphoribosylamino)uracil reductase: ribD.
(4) 5-Amino-6-(5'-phospho-D-ribitylamino)uracil <=> 5-Amino-6-(1-D-ribitylamino)uracil. Reaction R07280. No gene is listed for this step.
(5) New starting compound: D-Ribulose 5-phosphate <=> L-3,4-Dihydroxybutan-2-one 4-phosphate. D-Ribulose 5-phosphate <=> L-3,4-Dihydroxybutan-2-one 4-phosphate + Formate (R07281, EC 4.1.99.12). Catalysed by 3,4-dihydroxy 2-butanone 4-phosphate synthase / GTP cyclohydrolase II: CAB17_09435.
(6) 5-Amino-6-(1-D-ribitylamino)uracil + L-3,4-Dihydroxybutan-2-one 4-phosphate <=> 6,7-Dimethyl-8-(D-ribityl)lumazine. 5-Amino-6-(1-D-ribitylamino)uracil + L-3,4-Dihydroxybutan-2-one 4-phosphate <=> 6,7-Dimethyl-8-(D-ribityl)lumazine + 2 H2O + Orthophosphate (R04457, EC 2.5.1.78). Catalysed by 6,7-dimethyl-8-ribityllumazine synthase: CAB17_10480, CAB17_10485.
(7) 6,7-Dimethyl-8-(D-ribityl)lumazine <=> Riboflavin. 2 6,7-Dimethyl-8-(D-ribityl)lumazine <=> Riboflavin + 5-Amino-6-(1-D-ribitylamino)uracil (R00066, EC 2.5.1.9). Catalysed by riboflavin synthase: ribE (CAB17_05135).
(8) Riboflavin <=> FMN. ATP + Riboflavin <=> ADP + FMN (R00549, EC 2.7.1.26). Catalysed by riboflavin kinase / FMN adenylyltransferase: CAB17_12060.
(9) FMN <=> FAD. ATP + FMN <=> Diphosphate + FAD (R00161, EC 2.7.7.2). Catalysed by riboflavin kinase / FMN adenylyltransferase: CAB17_12060.

Leucine degradation, leucine => acetoacetate + acetyl-CoA (module M00036, partly present):
(1) L-Leucine <=> 4-Methyl-2-oxopentanoate. Reaction R01090. No gene is listed for this step.
(2) 4-Methyl-2-oxopentanoate + Enzyme N6-(lipoyl)lysine => [Dihydrolipoyllysine-residue (2-methylpropanoyl)transferase] S-(3-methylbutanoyl)dihydrolipoyllysine. 4-Methyl-2-oxopentanoate + Thiamin diphosphate <=> 3-Methyl-1-hydroxybutyl-ThPP + CO2 (R07601, EC 1.2.4.4). Catalysed by 2-oxoisovalerate dehydrogenase E1 component subunit alpha: pdhA (CAB17_14550); 2-oxoisovalerate dehydrogenase E1 component subunit beta: CAB17_14555; 2-oxoisovalerate dehydrogenase E1 component: CAB17_07415. Then: 3-Methyl-1-hydroxybutyl-ThPP + Enzyme N6-(lipoyl)lysine <=> [Dihydrolipoyllysine-residue (2-methylpropanoyl)transferase] S-(3-methylbutanoyl)dihydrolipoyllysine + Thiamin diphosphate (R07602, EC 1.2.4.4). Catalysed by 2-oxoisovalerate dehydrogenase E1 component subunit alpha: pdhA; 2-oxoisovalerate dehydrogenase E1 component subunit beta: CAB17_14555; 2-oxoisovalerate dehydrogenase E1 component: CAB17_07415.
(3) [Dihydrolipoyllysine-residue (2-methylpropanoyl)transferase] S-(3-methylbutanoyl)dihydrolipoyllysine <=> 3-Methylbutanoyl-CoA + Enzyme N6-(dihydrolipoyl)lysine. 3-Methylbutanoyl-CoA + Enzyme N6-(dihydrolipoyl)lysine <=> CoA + [Dihydrolipoyllysine-residue (2-methylpropanoyl)transferase] S-(3-methylbutanoyl)dihydrolipoyllysine (R04097, EC 2.3.1.168). Catalysed by 2-oxoisovalerate dehydrogenase E2 component (dihydrolipoyl transacylase): CAB17_14560.
(4) Enzyme N6-(dihydrolipoyl)lysine <=> Enzyme N6-(lipoyl)lysine. Reaction R07618 (lpdA), as in step 6 of module M00009.
(5) From the product of step 3: 3-Methylbutanoyl-CoA <=> 3-Methylcrotonyl-CoA. 3-Methylbutanoyl-CoA + FAD <=> 3-Methylcrotonyl-CoA + FADH2 (R04095, EC 1.3.8.4). Catalysed by isovaleryl-CoA dehydrogenase: CAB17_09605.
(6) 3-Methylcrotonyl-CoA <=> 3-Methylglutaconyl-CoA. ATP + 3-Methylcrotonyl-CoA + HCO3- <=> ADP + Orthophosphate + 3-Methylglutaconyl-CoA (R04138, EC 6.4.1.4). Catalysed by 3-methylcrotonyl-CoA carboxylase alpha subunit: CAB17_09580; 3-methylcrotonyl-CoA carboxylase beta subunit: CAB17_09590.
(7) 3-Methylglutaconyl-CoA <=> (S)-3-Hydroxy-3-methylglutaryl-CoA. (S)-3-Hydroxy-3-methylglutaryl-CoA <=> 3-Methylglutaconyl-CoA + H2O (R02085, EC 4.2.1.18). Catalysed by methylglutaconyl-CoA hydratase: CAB17_09585.
(8) (S)-3-Hydroxy-3-methylglutaryl-CoA <=> Acetoacetate. (S)-3-Hydroxy-3-methylglutaryl-CoA <=> Acetyl-CoA + Acetoacetate (R01360, EC 4.1.3.4). Catalysed by hydroxymethylglutaryl-CoA lyase: CAB17_09575.

Ubiquinone biosynthesis, prokaryotes, chorismate (+ polyprenyl-PP) => ubiquinol (module M00117, partly present):
(1) Chorismate <=> 4-Hydroxybenzoate. Reaction R01302. No gene is listed for this step.
(2) 4-Hydroxybenzoate + all-trans-Polyprenyl diphosphate <=> 4-Hydroxy-3-polyprenylbenzoate. all-trans-Polyprenyl diphosphate + 4-Hydroxybenzoate <=> 4-Hydroxy-3-polyprenylbenzoate + Diphosphate (R05000, EC 2.5.1.39). Catalysed by 4-hydroxybenzoate polyprenyltransferase: CAB17_13185.
(3) 4-Hydroxy-3-polyprenylbenzoate <=> 2-Polyprenylphenol. 2-Polyprenylphenol + CO2 <=> 4-Hydroxy-3-polyprenylbenzoate (R04985, EC 4.1.1.98). Catalysed by 4-hydroxy-3-polyprenylbenzoate decarboxylase: CAB17_04725; flavin prenyltransferase: CAB17_02130, CAB17_14440.
(4) 2-Polyprenylphenol <=> 2-Polyprenyl-6-hydroxyphenol. 2-Polyprenylphenol + NADPH + H+ + Oxygen <=> 2-Polyprenyl-6-hydroxyphenol + NADP+ + H2O (R08768, EC 1.14.13.240). Catalysed by 2-polyprenylphenol 6-hydroxylase: CAB17_03495.
(5) 2-Polyprenyl-6-hydroxyphenol <=> 2-Polyprenyl-6-methoxyphenol. 2-Polyprenyl-6-hydroxyphenol + S-Adenosyl-L-methionine <=> 2-Polyprenyl-6-methoxyphenol + S-Adenosyl-L-homocysteine (R08769, EC 2.1.1.222). Catalysed by 2-polyprenyl-6-hydroxyphenyl methylase / 3-demethylubiquinone-9 3-methyltransferase: ubiG (CAB17_13600).
(6) 2-Polyprenyl-6-methoxyphenol <=> 2-Methoxy-6-all-trans-polyprenyl-1,4-benzoquinol. 2-Polyprenyl-6-methoxyphenol + Oxygen <=> 2-Methoxy-6-all-trans-polyprenyl-1,4-benzoquinol + H2O (R12658, EC 1.14.13.-). Catalysed by 2-octaprenyl-6-methoxyphenol hydroxylase: ubiH (CAB17_03500).
(7) 2-Methoxy-6-all-trans-polyprenyl-1,4-benzoquinol <=> 5-Methoxy-2-methyl-3-(all-trans-polyprenyl)benzene-1,4-diol. S-Adenosyl-L-methionine + 2-Methoxy-6-all-trans-polyprenyl-1,4-benzoquinol <=> S-Adenosyl-L-homocysteine + 5-Methoxy-2-methyl-3-(all-trans-polyprenyl)benzene-1,4-diol (R09737, EC 2.1.1.201). Catalysed by demethylmenaquinone methyltransferase / 2-methoxy-6-polyprenyl-1,4-benzoquinol methylase: ubiE (CAB17_04050).
(8) 5-Methoxy-2-methyl-3-(all-trans-polyprenyl)benzene-1,4-diol <=> 3-Demethylubiquinol. 5-Methoxy-2-methyl-3-(all-trans-polyprenyl)benzene-1,4-diol + Reduced acceptor + Oxygen <=> 3-Demethylubiquinol + Acceptor + H2O (R12067, EC 1.14.99.60). Catalysed by 3-demethoxyubiquinol 3-hydroxylase: coq7 (CAB17_04585).
(9) 3-Demethylubiquinol <=> Ubiquinol. S-Adenosyl-L-methionine + 3-Demethylubiquinol <=> S-Adenosyl-L-homocysteine + Ubiquinol (R12657, EC 2.1.1.64). Catalysed by 2-polyprenyl-6-hydroxyphenyl methylase / 3-demethylubiquinone-9 3-methyltransferase: ubiG.

De novo pyrimidine biosynthesis, glutamine (+ PRPP) => UMP (module M00051, partly present):
(1) L-Glutamine <=> Carbamoyl phosphate. 2 ATP + L-Glutamine + HCO3- + H2O <=> 2 ADP + Orthophosphate + L-Glutamate + Carbamoyl phosphate (R00575, EC 6.3.5.5). Catalysed by carbamoyl-phosphate synthase large subunit: CAB17_01910; carbamoyl-phosphate synthase small subunit: CAB17_17820.
(2) Carbamoyl phosphate <=> N-Carbamoyl-L-aspartate. Carbamoyl phosphate + L-Aspartate <=> Orthophosphate + N-Carbamoyl-L-aspartate (R01397, EC 2.1.3.2). Catalysed by aspartate carbamoyltransferase catalytic subunit: CAB17_00490.
(3) N-Carbamoyl-L-aspartate <=> (S)-Dihydroorotate. (S)-Dihydroorotate + H2O <=> N-Carbamoyl-L-aspartate (R01993, EC 3.5.2.3). Catalysed by dihydroorotase: CAB17_04615.
(4) (S)-Dihydroorotate <=> Orotate. (S)-Dihydroorotate + Quinone <=> Orotate + Hydroquinone (R01868, EC 1.3.5.2). Catalysed by dihydroorotate dehydrogenase: CAB17_09615.
(5) Orotate + 5-Phospho-alpha-D-ribose 1-diphosphate <=> Orotidine 5'-phosphate. Orotidine 5'-phosphate + Diphosphate <=> Orotate + 5-Phospho-alpha-D-ribose 1-diphosphate (R01870, EC 2.4.2.10). Catalysed by orotate phosphoribosyltransferase: CAB17_10820.
(6) Orotidine 5'-phosphate <=> UMP. Orotidine 5'-phosphate <=> UMP + CO2 (R00965, EC 4.1.1.23). Catalysed by orotidine-5'-phosphate decarboxylase: CAB17_13165.

Pyridoxal phosphate biosynthesis, erythrose-4P => pyridoxal-P (module M00124, partly present):
(1) D-Erythrose 4-phosphate <=> 4-Phospho-D-erythronate. Reaction R01825. No gene is listed for this step.
(2) 4-Phospho-D-erythronate <=> 2-Oxo-3-hydroxy-4-phosphobutanoate. 4-Phospho-D-erythronate + NAD+ <=> 2-Oxo-3-hydroxy-4-phosphobutanoate + NADH + H+ (R04210, EC 1.1.1.290). Catalysed by erythronate-4-phosphate dehydrogenase: CAB17_08635.
(3) 2-Oxo-3-hydroxy-4-phosphobutanoate <=> O-Phospho-4-hydroxy-L-threonine. O-Phospho-4-hydroxy-L-threonine + 2-Oxoglutarate <=> 2-Oxo-3-hydroxy-4-phosphobutanoate + L-Glutamate (R05085, EC 2.6.1.52). Catalysed by phosphoserine aminotransferase: serC.
(4) O-Phospho-4-hydroxy-L-threonine <=> 2-Amino-3-oxo-4-phosphonooxybutyrate. O-Phospho-4-hydroxy-L-threonine + NAD+ <=> 2-Amino-3-oxo-4-phosphonooxybutyrate + NADH + H+ (R05681, EC 1.1.1.262). Catalysed by 4-hydroxythreonine-4-phosphate dehydrogenase: pdxA (CAB17_06495).
(5) 2-Amino-3-oxo-4-phosphonooxybutyrate <=> 3-Amino-2-oxopropyl phosphate. 2-Amino-3-oxo-4-phosphonooxybutyrate <=> 3-Amino-2-oxopropyl phosphate + CO2 (R07406, EC 1.1.1.262). Catalysed by 4-hydroxythreonine-4-phosphate dehydrogenase: pdxA.
(6) 3-Amino-2-oxopropyl phosphate <=> Pyridoxine phosphate. 3-Amino-2-oxopropyl phosphate + 1-Deoxy-D-xylulose 5-phosphate <=> Pyridoxine phosphate + Orthophosphate + 2 H2O (R05838, EC 2.6.99.2). Catalysed by pyridoxine 5-phosphate synthase: CAB17_12115.
(7) Pyridoxine phosphate <=> Pyridoxal phosphate. Pyridoxine phosphate + Oxygen <=> Hydrogen peroxide + Pyridoxal phosphate (R00278, EC 1.4.3.5). Catalysed by pyridoxamine 5'-phosphate oxidase: CAB17_04225, pdxH (CAB17_06115), CAB17_19140.

Formaldehyde assimilation, serine pathway (module M00346, partly present):
(1) Glycine <=> L-Serine. 5,10-Methylenetetrahydrofolate + Glycine + H2O <=> Tetrahydrofolate + L-Serine (R00945, EC 2.1.2.1). Catalysed by glycine hydroxymethyltransferase: CAB17_08460, CAB17_13915.
(2) L-Serine <=> Hydroxypyruvate. Reaction R00588. No gene is listed for this step.
(3) Hydroxypyruvate <=> D-Glycerate. D-Glycerate + NAD+ <=> Hydroxypyruvate + NADH + H+ (R01388, EC 1.1.1.29). Catalysed by glycerate dehydrogenase: CAB17_15050.
(4) D-Glycerate <=> 2-Phospho-D-glycerate. Reaction R08572. No gene is listed for this step.
(5) 2-Phospho-D-glycerate <=> Phosphoenolpyruvate. Reaction R00658 (CAB17_17900), as in step 9 of module M00001.
(6) Phosphoenolpyruvate <=> Oxaloacetate. Reaction R00345 (CAB17_01295), as in step 3 of module M00173.
(7) Oxaloacetate <=> (S)-Malate. Reaction R00342 (CAB17_01030), as in step 10 of module M00009.
(8) (S)-Malate <=> L-Malyl-CoA. Reaction R01256. No gene is listed for this step.
(9) L-Malyl-CoA <=> Glyoxylate. Reaction R00473. No gene is listed for this step.
(10) Glyoxylate <=> Glycine. Reaction R00588. No gene is listed for this step.

Tyrosine degradation, tyrosine => homogentisate (module M00044, partly present):
(1) L-Tyrosine <=> 3-(4-Hydroxyphenyl)pyruvate. L-Tyrosine + 2-Oxoglutarate <=> 3-(4-Hydroxyphenyl)pyruvate + L-Glutamate (R00734, EC 2.6.1.1, 2.6.1.9). Catalysed by aspartate aminotransferase: CAB17_03560, CAB17_10915; histidinol-phosphate aminotransferase: hisC, CAB17_11000.
(2) 3-(4-Hydroxyphenyl)pyruvate <=> Homogentisate. 3-(4-Hydroxyphenyl)pyruvate + Oxygen <=> Homogentisate + CO2 (R02521, EC 1.13.11.27). Catalysed by 4-hydroxyphenylpyruvate dioxygenase: hppD (CAB17_07245).
(3) Homogentisate <=> 4-Maleylacetoacetate. Homogentisate + Oxygen <=> 4-Maleylacetoacetate (R02519, EC 1.13.11.5). Catalysed by homogentisate 1,2-dioxygenase: CAB17_09935.
(4) 4-Maleylacetoacetate <=> 4-Fumarylacetoacetate (R03181, EC 5.2.1.2). Catalysed by maleylacetoacetate isomerase: maiA (CAB17_07235).
(5) 4-Fumarylacetoacetate <=> Acetoacetate + Fumarate. Acetoacetate + Fumarate <=> 4-Fumarylacetoacetate + H2O (R01364, EC 3.7.1.2). Catalysed by fumarylacetoacetate (FAA) hydrolase: CAB17_07240.

C5 isoprenoid biosynthesis, mevalonate pathway (module M00095, partly present):
(1) Acetyl-CoA <=> Acetoacetyl-CoA. Reaction R00238 (CAB17_09600, CAB17_13050, CAB17_16930), as in step 28 of module M00087.
(2) Acetoacetyl-CoA + Acetyl-CoA <=> (S)-3-Hydroxy-3-methylglutaryl-CoA. Reaction R01978. No gene is listed for this step.
(3) (S)-3-Hydroxy-3-methylglutaryl-CoA <=> (R)-Mevalonate. Reaction R02082. No gene is listed for this step.
(4) (R)-Mevalonate <=> (R)-5-Phosphomevalonate. ATP + (R)-Mevalonate <=> ADP + (R)-5-Phosphomevalonate (R02245, EC 2.7.1.36). Catalysed by mevalonate kinase: CAB17_15805.
(5) (R)-5-Phosphomevalonate <=> (R)-5-Diphosphomevalonate. Reaction R03245. No gene is listed for this step.
(6) (R)-5-Diphosphomevalonate <=> Isopentenyl diphosphate. ATP + (R)-5-Diphosphomevalonate <=> ADP + Orthophosphate + Isopentenyl diphosphate + CO2 (R01121, EC 4.1.1.33). Catalysed by diphosphomevalonate decarboxylase: CAB17_15810.
(7) Isopentenyl diphosphate <=> Dimethylallyl diphosphate (R01123, EC 5.3.3.2). Catalysed by isopentenyl-diphosphate Delta-isomerase: CAB17_05260.

Ketone body biosynthesis, acetyl-CoA => acetoacetate/3-hydroxybutyrate/acetone (module M00088, partly present):
(1) Acetyl-CoA <=> Acetoacetyl-CoA. Reaction R00238 (CAB17_09600, CAB17_13050, CAB17_16930), as in step 28 of module M00087.
(2) Acetoacetyl-CoA + Acetyl-CoA <=> (S)-3-Hydroxy-3-methylglutaryl-CoA. Reaction R01978. No gene is listed for this step.
(3) (S)-3-Hydroxy-3-methylglutaryl-CoA <=> Acetoacetate + Acetyl-CoA. Reaction R01360 (CAB17_09575), as in step 8 of module M00036.
(4) Acetoacetate <=> (R)-3-Hydroxybutanoate. (R)-3-Hydroxybutanoate + NAD+ <=> Acetoacetate + NADH + H+ (R01361, EC 1.1.1.30). Catalysed by 3-hydroxybutyrate dehydrogenase: CAB17_07335.
(5) From the product of step 3: Acetoacetate <=> Acetone. Acetoacetate <=> Acetone + CO2 (R01366, EC 4.1.1.4). Catalysed by acetoacetate decarboxylase: CAB17_07330, CAB17_13380.

Arginine biosynthesis, glutamate => acetylcitrulline => arginine (module M00845, partly present):
(1) L-Glutamate <=> N-Acetyl-L-glutamate. Reaction R00259. No gene is listed for this step.
(2) N-Acetyl-L-glutamate <=> N-Acetyl-L-glutamate 5-phosphate. Reaction R02649. No gene is listed for this step.
(3) N-Acetyl-L-glutamate 5-phosphate <=> N-Acetyl-L-glutamate 5-semialdehyde. Reaction R03443. No gene is listed for this step.
(4) N-Acetyl-L-glutamate 5-semialdehyde <=> N-Acetylornithine. N-Acetylornithine + 2-Oxoglutarate <=> N-Acetyl-L-glutamate 5-semialdehyde + L-Glutamate (R02283, EC 2.6.1.11). Catalysed by acetylornithine/N-succinyldiaminopimelate aminotransferase: CAB17_04590.
(5) N-Acetylornithine + Carbamoyl phosphate <=> N-Acetyl-L-citrulline. Reaction R07245. No gene is listed for this step.
(6) N-Acetyl-L-citrulline <=> L-Citrulline. N-Acetyl-L-citrulline + H2O <=> Acetate + L-Citrulline (R09107, EC 3.5.1.16). Catalysed by acetylornithine deacetylase: argE (CAB17_17315).
(7) L-Citrulline + L-Aspartate <=> N-(L-Arginino)succinate. Reaction R01954 (CAB17_16720), as in step 2 of module M00844.
(8) N-(L-Arginino)succinate <=> L-Arginine + Fumarate. Reaction R01086 (argH), as in step 3 of module M00844.

Adenine ribonucleotide degradation, AMP => Urate (module M00958, partly present):
(1) AMP <=> IMP. Reaction R00181. No gene is listed for this step.
(2) IMP <=> Inosine. IMP + H2O <=> Inosine + Orthophosphate (R01126, EC 3.1.3.5). Catalysed by 5'/3'-nucleotidase: surE (CAB17_09915).
(3) From the substrate of step 1: AMP <=> Adenosine. AMP + H2O <=> Adenosine + Orthophosphate (R00183, EC 3.1.3.5). Catalysed by 5'/3'-nucleotidase: surE.
(4) Adenosine <=> Inosine. Adenosine + H2O <=> Inosine + Ammonia (R01560, EC 3.5.4.4). Catalysed by adenosine deaminase: CAB17_00305, CAB17_00520; purine-nucleoside/S-methyl-5'-thioadenosine phosphorylase / adenosine deaminase: pgeF (CAB17_17020).
(5) Inosine <=> Hypoxanthine. Inosine + Orthophosphate <=> Hypoxanthine + alpha-D-Ribose 1-phosphate (R01863, EC 2.4.2.1). Catalysed by purine-nucleoside phosphorylase: CAB17_13200; purine-nucleoside/S-methyl-5'-thioadenosine phosphorylase / adenosine deaminase: pgeF.
(6) Hypoxanthine <=> Xanthine. Reaction R01768 or R01769. No gene is listed for this step.
